PlantCoreMetabolism v2.0.0 (cropsinsilico/tissue-specific-FBA-models): citrullinebiosynthesis
Organism: an organism or community that the file does not name
6 reactions.

reaction | equation | compartment | EC | gene rule | PMID
ARGINASE_RXN_m: ARGINASE-RXN:Arginase | L-Arginine + H2O => L-ORNITHINE + Urea | mitochondrion | 3.5.3.1 | - | -
ORNITHINE_GLU_AMINOTRANSFERASE_RXN_m: ORNITHINE-GLU-AMINOTRANSFERASE-RXN:Ornithine--oxo-acid aminotransferase | L-ORNITHINE + 2-KETOGLUTARATE <=> L-Glutamate + L GLUTAMATE GAMMA SEMIALDEHYDE | mitochondrion | 2.6.1.13 | - | -
SPONTPRO_RXN_m: SPONTPRO-RXN:NIL | L GLUTAMATE GAMMA SEMIALDEHYDE <=> H+ + H2O + L-DELTA-PYRROLINE_5-CARBOXYLATE | mitochondrion | - | - | -
ORNCARBAMTRANSFER_RXN_p: ORNCARBAMTRANSFER-RXN:Ornithine carbamoyltransferase | L-ORNITHINE + CARBAMOYL-P <=> H+ + L-CITRULLINE + Pi | plastid | 2.1.3.3 | - | -
GLUTKIN_RXN_c: GLUTKIN-RXN:Glutamate 5-kinase | L-Glutamate + 0.35 aATP + 0.65 ATP => 0.91 L-GLUTAMATE-5-P + 0.5 ADP + 0.76 H+ + 0.09 aL-GLUTAMATE-5-P_c + 0.5 aADP | cytoplasm | 2.7.2.11 | - | -
SPONTPRO_RXN_c: SPONTPRO-RXN:NIL | L-GLUTAMATE-GAMMA-SEMIALDEHYDE_c <=> L-DELTA1-PYRROLINE-5-CARBOXYLATE_c + H2O | cytoplasm | - | - | -